A KEGG organism pathway
Organism: Escherichia coli SMS-3-5 (environmental) (Prokaryotes > Bacteria > Enterobacteria > Escherichia)
Genes are placed on KEGG's reference pathway by orthology. The organism may not use every step.

## Genes
secY (EcSMS35_3595): preprotein translocase, SecY subunit [K03076]
secE (EcSMS35_4429): preprotein translocase subunit secE [K03073]
secG (EcSMS35_3471): preprotein translocase, SecG subunit [K03075]
secD (EcSMS35_0440): protein-export membrane protein SecD [K03072]
secF (EcSMS35_0441): protein-export membrane protein SecF [K03074]
yajC (EcSMS35_0439): preprotein translocase, YajC subunit [K03210]
EcSMS35_4072: inner membrane protein OxaA [K03217]
secA (EcSMS35_0103): preprotein translocase, SecA subunit [K03070; EC 7.4.2.8]
secB (EcSMS35_3946): protein-export chaperone SecB [K03071]
secM (EcSMS35_0102): secretion monitor protein [K13301]
ffh (EcSMS35_2762): signal recognition particle protein [K03106; EC 3.6.5.4]
ftsY (EcSMS35_3747): cell division protein FtsY [K03110]
tatA (EcSMS35_4219): sec-independent protein translocase protein TatA [K03116]
tatB (EcSMS35_4220): twin arginine-targeting protein translocase TatB [K03117]
tatC (EcSMS35_4221): twin arginine-targeting protein translocase TatC [K03118]
EcSMS35_0647: twin arginine-targeting protein translocase, TatA/E family [K03425]
lepB (EcSMS35_2721): signal peptidase I [K03100; EC 3.4.21.89]
lspA (EcSMS35_0025): signal peptidase II [K03101; EC 3.4.23.36]

Name of this pathway: Protein export - Escherichia coli SMS-3-5 (environmental)
KEGG pathway ecm03060
Class: Genetic Information Processing > Folding, sorting and degradation

The protein export is the active transport of proteins from the cytoplasm to the exterior of the cell, or to the periplasmic compartment in Gram-negative bacteria. The sec dependent pathway is the general protein export system that transports newly synthesized proteins into or across the cell membrane. The translocation channel is formed from a conserved trimeric membrane protein complex, called the Sec61/SecY complex. The twin-arginine translocation (Tat) pathway is another protein transport system that transports folded proteins in bacteria, archaea, and chloroplasts. Many Tat systems comprise three functionally different membrane proteins, TatA, TatB, and TatC, but TatA and TatE seem to have overlapping functions, with TatA having by far the more important role.
